One subsystem of 2702.151 (emmamglass/bacterialvaginosis_interactions), a genome-scale metabolic model of Gardnerella vaginalis: 8 reactions and 7 genes.
The model file names no subsystems; reactions are grouped by the subsystem or pathway that their identifiers have in BiGG, VMH, KEGG or MetaCyc, so a group may be only a fragment of its pathway.
Gene identifiers with a prefix, such as gva:HMPREF0424_1234, appear to be sequence matches in KEGG and can belong to other species.

reaction | equation | compartment | EC | gene rule | PMID
1.1.1.8-RXN | NAD + Glycerol-3-phosphate ⇌ NADH + H+ + Glycerone-phosphate | cytosol | 1.1.1.8, 1.1.1.94 | gva:HMPREF0424_1234 | -
Glycerol-3-Phosphate Dehydrogenase (Nad(P)+)-(Nadp) | NADP + Glycerol-3-phosphate ⇌ NADPH + H+ + Glycerone-phosphate | cytosol | 1.1.1.94 | gva:HMPREF0424_1234 | -
CTP:phosphatidate cytidyltransferase | CTP + 1,2-diacyl-sn-glycerol 3-phosphate ⇌ PPi + CDP-diacylglycerol | cytosol | 2.7.7.41 | gva:HMPREF0424_0805 | -
CDPdiacylglycerol:sn-glycerol-3-phosphate 3-phosphatidyltransferase | Glycerol-3-phosphate + CDP-diacylglycerol ⇌ Phosphatidylglycerophosphate + CMP + H+ | cytosol | 2.7.8.5 | gva:HMPREF0424_0840 or gva:HMPREF0424_1023 | -
Cdp-Diacylglycerol:Phosphatidylglycerol 3-Phosphatidyltransferase | CDP-diacylglycerol + Phosphatidylglycerol ⇌ Cardiolipin + CMP + H+ | cytosol | 2.7.8.- | gva:HMPREF0424_0802 | -
cardiolipin synthase | 2 Phosphatidylglycerol ⇌ Glycerol + Cardiolipin | cytosol | 2.7.8.- | xph:XppCFBP6546_13635 | -
Phsophatidyl-L-serine carboxy-lyase | ps_BS + H+ ⇌ Phosphatidylethanolamine + CO2 | cytosol | 4.1.1.65 | tts:Ththe16_1193 | -
CTP:sn-glycerol-3-phosphate cytidylyltransferase | CTP + Glycerol-3-phosphate ⇌ CDPglycerol + PPi | cytosol | 2.7.7.39 | - | -

Genes: gva:HMPREF0424_0840, gva:HMPREF0424_1023, gva:HMPREF0424_0802, gva:HMPREF0424_1234, gva:HMPREF0424_0805, xph:XppCFBP6546_13635, tts:Ththe16_1193

Subsystem: Glycerophospholipid metabolism